One subsystem of AGORA 1.03 Fusobacterium nucleatum subsp. animalis D11, a genome-scale metabolic model of Fusobacterium nucleatum subsp. animalis D11: 18 reactions and 5 genes.

reaction | equation | compartment | EC | gene rule | PMID
Hydrolysis of L-alanyl-L-aspartate | L-alanyl-L-aspartate + H2O <=> L-alanine + L-aspartate(1-) | cytosol | - | 556264.3.peg.1291 or (556264.3.peg.1365 and 556264.3.peg.1366 and 556264.3.peg.1637) or 556264.3.peg.2076 | -
Hydrolysis of L-alanyl-L-glutamine | L-alanyl-L-glutamine + H2O <=> L-alanine + L-glutamine | cytosol | - | 556264.3.peg.1291 or (556264.3.peg.1365 and 556264.3.peg.1366 and 556264.3.peg.1637) or 556264.3.peg.2076 | -
Hydrolysis of L-alanyl-L-glutamate | L-alanyl-L-glutamate + H2O <=> L-alanine + L-glutamate(1-) | cytosol | - | 556264.3.peg.1291 or (556264.3.peg.1365 and 556264.3.peg.1366 and 556264.3.peg.1637) or 556264.3.peg.2076 | -
Hydrolysis of L-alanylglycine | L-alanylglycine + H2O <=> L-alanine + Glycine | cytosol | - | 556264.3.peg.1291 or (556264.3.peg.1365 and 556264.3.peg.1366 and 556264.3.peg.1637) or 556264.3.peg.2076 | -
Hydrolysis of L-alanyl-L-histidine | L-alanyl-L-histidine + H2O <=> L-alanine + L-histidine | cytosol | - | 556264.3.peg.1291 or (556264.3.peg.1365 and 556264.3.peg.1366 and 556264.3.peg.1637) or 556264.3.peg.2076 | -
Hydrolysis of L-alanyl-L-leucine | L-alanyl-L-leucine + H2O <=> L-alanine + L-leucine | cytosol | - | 556264.3.peg.1291 or (556264.3.peg.1365 and 556264.3.peg.1366 and 556264.3.peg.1637) or 556264.3.peg.2076 | -
Hydrolysis of L-alanyl-L-threonine | L-alanyl-L-threonine + H2O <=> L-alanine + L-threonine | cytosol | - | 556264.3.peg.1291 or (556264.3.peg.1365 and 556264.3.peg.1366 and 556264.3.peg.1637) or 556264.3.peg.2076 | -
Hydrolysis of L-methionyl-L-alanine | H2O + L-methionyl-L-alanine <=> L-alanine + L-methionine | cytosol | - | 556264.3.peg.1291 or (556264.3.peg.1365 and 556264.3.peg.1366 and 556264.3.peg.1637) or 556264.3.peg.2076 | -
Hydrolysis of Glycyl-L-methionine | Glycyl-L-methionine + H2O <=> Glycine + L-methionine | cytosol | - | 556264.3.peg.1291 or (556264.3.peg.1365 and 556264.3.peg.1366 and 556264.3.peg.1637) or 556264.3.peg.2076 | -
Hydrolysis of Glycyl-L-asparagine | Glycyl-L-asparagine + H2O <=> L-asparagine + Glycine | cytosol | - | 556264.3.peg.1291 or (556264.3.peg.1365 and 556264.3.peg.1366 and 556264.3.peg.1637) or 556264.3.peg.2076 | -
Hydrolysis of Glycyl-L-aspartate | Glycyl-L-aspartate + H2O <=> L-aspartate(1-) + Glycine | cytosol | - | 556264.3.peg.1291 or (556264.3.peg.1365 and 556264.3.peg.1366 and 556264.3.peg.1637) or 556264.3.peg.2076 | -
Hydrolysis of Glycyl-L-glutamine | Glycyl-L-glutamine + H2O <=> L-glutamine + Glycine | cytosol | - | 556264.3.peg.1291 or (556264.3.peg.1365 and 556264.3.peg.1366 and 556264.3.peg.1637) or 556264.3.peg.2076 | -
Hydrolysis of Glycyl-L-glutamate | Glycyl-L-glutamate + H2O <=> L-glutamate(1-) + Glycine | cytosol | - | 556264.3.peg.1291 or (556264.3.peg.1365 and 556264.3.peg.1366 and 556264.3.peg.1637) or 556264.3.peg.2076 | -
Hydrolysis of Glycylleucine | Glycylleucine + H2O <=> Glycine + L-leucine | cytosol | 3.4.11.2 | 556264.3.peg.1291 or (556264.3.peg.1365 and 556264.3.peg.1366 and 556264.3.peg.1637) or 556264.3.peg.2076 | -
Hydrolysis of Glycylphenylalanine | Glycylphenylalanine + H2O <=> Glycine + L-phenylalanine | cytosol | 3.4.11.2, 3.4.13 | 556264.3.peg.1291 or (556264.3.peg.1365 and 556264.3.peg.1366 and 556264.3.peg.1637) or 556264.3.peg.2076 | -
Hydrolysis of Prolylglycine | Glycylproline + H2O <=> Glycine + L-proline | cytosol | 3.4.13.18 | 556264.3.peg.1291 or (556264.3.peg.1365 and 556264.3.peg.1366 and 556264.3.peg.1637) or 556264.3.peg.2076 | -
Hydrolysis of Glycyl-L-tyrosine | Glycyl-L-tyrosine + H2O <=> Glycine + L-tyrosine | cytosol | - | 556264.3.peg.1291 or (556264.3.peg.1365 and 556264.3.peg.1366 and 556264.3.peg.1637) or 556264.3.peg.2076 | -
Gly-Cys aminopeptidase | Gly-Cys + H2O => L-cysteine + Glycine | cytosol | - | 556264.3.peg.1291 or (556264.3.peg.1365 and 556264.3.peg.1366 and 556264.3.peg.1637) or 556264.3.peg.2076 | -

Genes: 556264.3.peg.1291, 556264.3.peg.1365, 556264.3.peg.1366, 556264.3.peg.1637, 556264.3.peg.2076

Subsystem: Peptide metabolism